One subsystem of SRR9206296.asm1 (Gibbons-Lab/2021_microbiome_course_data), a genome-scale metabolic model of an organism or community that the file does not name: 19 reactions and 5 genes.
The model file names no subsystems; reactions are grouped by the subsystem or pathway that their identifiers have in BiGG, VMH, KEGG or MetaCyc, so a group may be only a fragment of its pathway.

- DATP + Uridine → DADP + H+ + UMP in the cytosol. DATP:uridine 5'-phosphotransferase (EC 2.7.1.48), encoded by k141_50_264.
- DCMP + H2O + H+ → DUMP + Ammonium in the cytosol. DCMP deaminase (EC 3.5.4.12), encoded by k141_28_58.
- DCTP + Uridine → DCDP + H+ + UMP in the cytosol. DCTP:uridine 5'-phosphotransferase (EC 2.7.1.48), encoded by k141_50_264.
- DGTP + Uridine → DGDP + H+ + UMP in the cytosol. DGTP:uridine 5'-phosphotransferase (EC 2.7.1.48), encoded by k141_50_264.
- 5,6-dihydrouracil + H2O → N-Carbamoyl-beta-alanine + H+ in the cytosol. Dihydropyrimidinase (EC 3.5.2.2), encoded by k141_2_45.
- N-Carbamoyl-beta-alanine + H2O + 2 H+ → Beta-Alanine + CO2 + Ammonium in the cytosol. Beta-ureidopropionase (EC 3.5.1.6), no gene assigned.
- DTTP + Uridine → DTDP + H+ + UMP in the cytosol. DTTP:uridine 5'-phosphotransferase (EC 2.7.1.48), encoded by k141_50_264.
- DUTP + Uridine → DUDP + H+ + UMP in the cytosol. DUTP:uridine 5'-phosphotransferase (EC 2.7.1.48), encoded by k141_50_264.
- Cytidine + DUTP ⇌ CMP + DUDP + H+ in the cytosol. DUTP:cytidine 5'-phosphotransferase (EC 2.7.1.48), encoded by k141_50_264.
- Cytosine + Alpha-D-Ribose 1-phosphate ⇌ Cytidine + Phosphate in the cytosol. Pyrimidine-nucleoside phosphorylase (cytosine) (EC 2.4.2.2), no gene assigned.
- Cytidine + DATP → CMP + DADP + H+ in the cytosol. DATP:cytidine 5'-phosphotransferase (EC 2.7.1.48), encoded by k141_50_264.
- Cytidine + DCTP → CMP + DCDP + H+ in the cytosol. DCTP:cytidine 5'-phosphotransferase (EC 2.7.1.48), encoded by k141_50_264.
- Cytidine + DGTP → CMP + DGDP + H+ in the cytosol. DGTP:cytidine 5'-phosphotransferase (EC 2.7.1.48), encoded by k141_50_264.
- Cytidine + DTTP → CMP + DTDP + H+ in the cytosol. DTTP:cytidine 5'-phosphotransferase (EC 2.7.1.48), encoded by k141_50_264.
- Cytidine + ITP → CMP + H+ + IDP in the cytosol. ITP:cytidine 5'-phosphotransferase (EC 2.7.1.48), encoded by k141_31_32 or k141_50_264.
- H+ + IDP + Phosphoenolpyruvate → ITP + Pyruvate in the cytosol. Pyruvate kinase(5) (EC 2.7.1.40), encoded by k141_29_57.
- ITP + Uridine → H+ + IDP + UMP in the cytosol. Uridine kinase (ITP:Uridine) (EC 2.7.1.48), encoded by k141_31_32 or k141_50_264.
- Cytidine + UTP → CMP + H+ + UDP in the cytosol. UTP:cytidine 5'-phosphotransferase (EC 2.7.1.48), encoded by k141_50_264.
- Uridine + UTP → H+ + UDP + UMP in the cytosol. UTP:uridine 5'-phosphotransferase (EC 2.7.1.48), encoded by k141_50_264.

Subsystem: Pyrimidine metabolism